KBase model GCF_001273775.1: Transport
Organism: Nitrospira moscoviensis
39 reactions and 23 genes.
The model file names no subsystems; reactions are grouped by the subsystem or pathway that their identifiers have in BiGG, VMH, KEGG or MetaCyc, so a group may be only a fragment of its pathway.

reaction | equation | compartment | EC | gene rule | PMID
Lead (Pb+2) ABC transporter | H2O [cytosol] + ATP [cytosol] + Pb [cytosol] -> ADP [cytosol] + Phosphate [cytosol] + H+ [cytosol] + Pb [extracellular space] | several | - | NITMOv2_RS07165 and NITMOv2_RS13140 and NITMOv2_RS21680 and NITMOv2_RS14115 | -
oligopeptide-transporting ATPase | H2O [cytosol] + ATP [cytosol] + L-alanylglycine [extracellular space] -> ADP [cytosol] + Phosphate [cytosol] + H+ [cytosol] + L-alanylglycine [cytosol] | several | 3.6.3.23, 3.A.1.5.- | NITMOv2_RS09460 | -
Dipeptide transport via ABC system (ala-thr) | H2O [cytosol] + ATP [cytosol] + ala-L-Thr-L [extracellular space] -> ADP [cytosol] + Phosphate [cytosol] + H+ [cytosol] + ala-L-Thr-L [cytosol] | several | 3.A.1.5.- | NITMOv2_RS09460 | -
phosphate ABC transporter permease protein | PPi [cytosol] + H+ [cytosol] -> PPi [extracellular space] + H+ [extracellular space] | several | - | NITMOv2_RS19280 and NITMOv2_RS03300 | -
Dipeptide transport via ABC system (ala-glu) | H2O [cytosol] + ATP [cytosol] + ala-L-glu-L [extracellular space] -> ADP [cytosol] + Phosphate [cytosol] + H+ [cytosol] + ala-L-glu-L [cytosol] | several | 3.A.1.5.- | NITMOv2_RS09460 | -
oligopeptide-transporting ATPase | H2O [cytosol] + ATP [cytosol] + Cys-Gly [extracellular space] -> ADP [cytosol] + Phosphate [cytosol] + H+ [cytosol] + Cys-Gly [cytosol] | several | 3.6.3.23, 3.A.1.5.- | NITMOv2_RS09460 | -
Ammonia transport via diffusion | NH3 [extracellular space] <-> NH3 [cytosol] | several | - | NITMOv2_RS05915 and NITMOv2_RS05875 and NITMOv2_RS05925 | -
oligopeptide-transporting ATPase | H2O [cytosol] + ATP [cytosol] + Gly-Met [extracellular space] -> ADP [cytosol] + Phosphate [cytosol] + H+ [cytosol] + Gly-Met [cytosol] | several | 3.6.3.23, 3.A.1.5.- | NITMOv2_RS09460 | -
cytochrome oxidase bo3 (ubiquinol-8: 2.5 protons) | 0.5 O2 [cytosol] + 2.5 H+ [cytosol] + Ubiquinol-8 [cytosol] -> H2O [cytosol] + 2.5 H+ [extracellular space] + Ubiquinone-8 [cytosol] | several | - | (NITMOv2_RS11965 and NITMOv2_RS11960 and NITMOv2_RS13760) or NITMOv2_RS21360 or (NITMOv2_RS03410 and NITMOv2_RS18175) | -
oligopeptide-transporting ATPase | H2O [cytosol] + ATP [cytosol] + ala-L-asp-L [extracellular space] -> ADP [cytosol] + Phosphate [cytosol] + H+ [cytosol] + ala-L-asp-L [cytosol] | several | 3.6.3.23, 3.A.1.5.- | NITMOv2_RS09460 | -
Gly-Phe ABC transporters | H2O [cytosol] + ATP [cytosol] + Gly-Phe [extracellular space] -> ADP [cytosol] + Phosphate [cytosol] + H+ [cytosol] + Gly-Phe [cytosol] | several | 3.A.1.5.- | NITMOv2_RS09460 | -
Gly-Cys ABC transporters | H2O [cytosol] + ATP [cytosol] + Gly-Cys [extracellular space] -> ADP [cytosol] + Phosphate [cytosol] + H+ [cytosol] + Gly-Cys [cytosol] | several | 3.A.1.5.- | NITMOv2_RS09460 | -
oligopeptide-transporting ATPase | H2O [cytosol] + ATP [cytosol] + Gly-Gln [extracellular space] -> ADP [cytosol] + Phosphate [cytosol] + H+ [cytosol] + Gly-Gln [cytosol] | several | 3.6.3.23, 3.A.1.5.- | NITMOv2_RS09460 | -
ATP phosphohydrolase (vitamin B12-importing) | H2O [cytosol] + ATP [cytosol] + Vitamin B12r [extracellular space] -> ADP [cytosol] + Phosphate [cytosol] + H+ [cytosol] + Vitamin B12r [cytosol] | several | 3.6.3.33 | NITMOv2_RS08410 and NITMOv2_RS08415 | -
Inorganic phosphate transporter | Phosphate [cytosol] + H+ [cytosol] -> Phosphate [extracellular space] + H+ [extracellular space] | several | 2.A.20.-.- | NITMOv2_RS19280 and NITMOv2_RS03300 | -
ZN2t4 | Zn2+ [cytosol] + H+ [extracellular space] + K+ [extracellular space] <-> Zn2+ [extracellular space] + H+ [cytosol] + K+ [cytosol] | several | - | NITMOv2_RS15805 and NITMOv2_RS13455 | -
Gly-Try ABC transporters | H2O [cytosol] + ATP [cytosol] + Gly-Tyr [extracellular space] -> ADP [cytosol] + Phosphate [cytosol] + H+ [cytosol] + Gly-Tyr [cytosol] | several | 3.A.1.5.- | NITMOv2_RS09460 | -
Proton sodium antiport | H+ [cytosol] + Na+ [extracellular space] <-> H+ [extracellular space] + Na+ [cytosol] | several | - | NITMOv2_RS09400 or NITMOv2_RS09400 | -
cobalt transport in/out via permease (no H+) | Co2+ [cytosol] <-> Co2+ [extracellular space] | several | - | NITMOv2_RS22080 | -
oligopeptide-transporting ATPase | H2O [cytosol] + ATP [cytosol] + Ala-Leu [extracellular space] -> ADP [cytosol] + Phosphate [cytosol] + H+ [cytosol] + Ala-Leu [cytosol] | several | 3.6.3.23, 3.A.1.5.- | NITMOv2_RS09460 | -
cadminum transport out via antiport | H+ [extracellular space] + K+ [extracellular space] + Cd2+ [cytosol] <-> H+ [cytosol] + K+ [cytosol] + Cd2+ [extracellular space] | several | - | NITMOv2_RS15805 and NITMOv2_RS13455 | -
oligopeptide-transporting ATPase | H2O [cytosol] + ATP [cytosol] + gly-asp-L [extracellular space] -> ADP [cytosol] + Phosphate [cytosol] + H+ [cytosol] + gly-asp-L [cytosol] | several | 3.6.3.23 | NITMOv2_RS09460 | -
nitrate transport in via proton symport | H+ [extracellular space] + Nitrate [extracellular space] <-> H+ [cytosol] + Nitrate [cytosol] | several | - | NITMOv2_RS06005 | -
Dipeptide transport via ABC system (gly-pro-L) | H2O [cytosol] + ATP [cytosol] + gly-pro-L [extracellular space] -> ADP [cytosol] + Phosphate [cytosol] + H+ [cytosol] + gly-pro-L [cytosol] | several | 3.A.1.5.- | NITMOv2_RS09460 | -
Gly-Leu ABC transporters | H2O [cytosol] + ATP [cytosol] + Gly-Leu [extracellular space] -> ADP [cytosol] + Phosphate [cytosol] + H+ [cytosol] + Gly-Leu [cytosol] | several | 3.A.1.5.- | NITMOv2_RS09460 | -
O2 transport via diffusion | O2 [extracellular space] <-> O2 [cytosol] | several | - | - | -
Vitamin ABC transport | H2O [cytosol] + ATP [cytosol] + Vitamin B12 [extracellular space] -> ADP [cytosol] + Phosphate [cytosol] + H+ [cytosol] + Vitamin B12 [cytosol] | several | - | NITMOv2_RS08410 and NITMOv2_RS08415 | -
Dipeptide transport via ABC system (gly-glu) | H2O [cytosol] + ATP [cytosol] + gly-glu-L [extracellular space] -> ADP [cytosol] + Phosphate [cytosol] + H+ [cytosol] + gly-glu-L [cytosol] | several | - | NITMOv2_RS09460 | -
oligopeptide-transporting ATPase | H2O [cytosol] + ATP [cytosol] + Ala-Gln [extracellular space] -> ADP [cytosol] + Phosphate [cytosol] + H+ [cytosol] + Ala-Gln [cytosol] | several | 3.6.3.23, 3.A.1.5.- | NITMOv2_RS09460 | -
Dipeptide transport via ABC system (met-ala) | H2O [cytosol] + ATP [cytosol] + met-L-ala-L [extracellular space] -> ADP [cytosol] + Phosphate [cytosol] + H+ [cytosol] + met-L-ala-L [cytosol] | several | 3.A.1.5.- | NITMOv2_RS09460 | -
Dipeptide transport via ABC system (gly-asn) | H2O [cytosol] + ATP [cytosol] + gly-asn-L [extracellular space] -> ADP [cytosol] + Phosphate [cytosol] + H+ [cytosol] + gly-asn-L [cytosol] | several | 3.A.1.5.- | NITMOv2_RS09460 | -
oligopeptide-transporting ATPase | H2O [cytosol] + ATP [cytosol] + Ala-His [extracellular space] -> ADP [cytosol] + Phosphate [cytosol] + H+ [cytosol] + Ala-His [cytosol] | several | 3.6.3.23, 3.A.1.5.- | NITMOv2_RS09460 | -
CO2 transporter via diffusion | CO2 [extracellular space] <-> CO2 [cytosol] | several | - | - | -
sulfate transport in via proton symport | Sulfate [extracellular space] + H+ [extracellular space] -> Sulfate [cytosol] + H+ [cytosol] | several | 2.A.53.-.- | - | -
chlorideion transport out via diffusion | Cl- [extracellular space] -> Cl- [cytosol] | several | - | - | -
Copper transport via ABC system | H2O [cytosol] + ATP [cytosol] + Cu2+ [extracellular space] -> ADP [cytosol] + Phosphate [cytosol] + Cu2+ [cytosol] + H+ [cytosol] | several | - | NITMOv2_RS07165 and NITMOv2_RS13140 and NITMOv2_RS21680 and NITMOv2_RS14115 | -
Copper-transporting ATPase | H2O [cytosol] + ATP [cytosol] + Cu2+ [cytosol] -> ADP [cytosol] + Phosphate [cytosol] + Cu2+ [extracellular space] + H+ [cytosol] | several | 3.6.3.-, 3.6.3.4, 3.A.3.-.- | NITMOv2_RS13140 and NITMOv2_RS21680 and NITMOv2_RS14115 and NITMOv2_RS07165 | -
Mg2+-importing ATPase | H2O [cytosol] + ATP [cytosol] + Mg [extracellular space] -> ADP [cytosol] + Phosphate [cytosol] + H+ [cytosol] + Mg [cytosol] | several | 3.6.3.2, 7.2.2.m | - | -
magnesium transport in/out via permease (no H+) | Mg [cytosol] <-> Mg [extracellular space] | several | 1.A.35.-.- | NITMOv2_RS22080 | -

Genes: NITMOv2_RS07165, NITMOv2_RS13140, NITMOv2_RS21680, NITMOv2_RS14115, NITMOv2_RS09460, NITMOv2_RS19280, NITMOv2_RS03300, NITMOv2_RS05915, NITMOv2_RS05875, NITMOv2_RS05925, NITMOv2_RS11965, NITMOv2_RS11960, NITMOv2_RS13760, NITMOv2_RS21360, NITMOv2_RS03410, NITMOv2_RS18175, NITMOv2_RS08410, NITMOv2_RS08415, NITMOv2_RS15805, NITMOv2_RS13455, NITMOv2_RS09400, NITMOv2_RS22080, NITMOv2_RS06005